One subsystem of C_beijerinckii_791 (DriesClose/Validation-PaRMMoSaHN), a genome-scale metabolic model of an organism or community that the file does not name: 4 reactions and 1 gene.

1. ATP:thiamine diphosphotransferase, EC 2.7.6.2
   ATP + Thiamin → H+ + TPP + AMP  (cytosol)
   KEGG R00619; MetaNetX MNXR104886

2. ATP:thiamine-diphosphate phosphotransferase, EC 2.7.6.2
   TPP + ATP → ADP + Thiamin triphosphate  (cytosol)
   KEGG R00616; MetaNetX MNXR104888

3. 2-methyl-4-amino-5-hydroxymethylpyrimidine-diphosphate:4-methyl-5-(2-phosphoethyl)-thiazole 2-methyl-4-aminopyridine-5-methenyltransferase, EC 2.5.1.3
   4-Methyl-5--2-phosphoethyl-thiazole + 4-Amino-2-methyl-5-diphosphomethylpyrimidine → PPi + Thiamine phosphate  (cytosol)
   Genes: HFBJIN_22855
   KEGG R03223; MetaNetX MNXR104908

4. thiamine-phosphate diphosphorylase, EC 2.5.1.3
   H+ + 4-Amino-2-methyl-5-diphosphomethylpyrimidine + 2-(2-Carboxy-4-methylthiazol-5-yl)ethyl phosphate → PPi + CO2 + Thiamine phosphate  (cytosol)
   Genes: HFBJIN_22855

Subsystem: thiamine diphosphate biosynthesis III (Staphylococcus)